One subsystem of Lactobacillus plantarum strain LZ206 (Tjmoutinho/Lactobacillus), a genome-scale metabolic model of Lactiplantibacillus plantarum: 9 reactions and 12 genes.
The model file names no subsystems; reactions are grouped by the subsystem or pathway that their identifiers have in BiGG, VMH, KEGG or MetaCyc, so a group may be only a fragment of its pathway.

1. Xylitol:NAD+ 2-oxidoreductase (D-xylulose-forming), EC 1.1.1.9
   NAD + Xylitol <=> NADH + H+ + D-Lyxulose  (cytosol)
   Genes: 1590_._265_._peg_._955

2. D-xylose aldose-ketose-isomerase, EC 5.3.1.5
   Xylose <=> D-Lyxulose  (cytosol)
   Genes: 1590_._265_._peg_._312

3. ATP:D-ribulose 5-phosphotransferase, EC 2.7.1.16, 2.7.1.47
   ATP + D-Ribulose <=> ADP + H+ + D-Ribulose5-phosphate  (cytosol)
   Genes: 1590_._265_._peg_._2472

4. UTP:alpha-D-glucose-1-phosphate uridylyltransferase, EC 2.7.7.9
   UTP + Glucose-1-phosphate <=> PPi + UDP-glucose  (cytosol)
   Genes: 1590_._265_._peg_._1910

5. 2-Dehydro-3-deoxy-D-gluconate:NAD+ 5-oxidoreductase, EC 1.1.1.125, 1.1.1.127
   NAD + 2-keto-3-deoxygluconate <=> NADH + H+ + 2,5-Diketo-3-deoxy-D-gluconate  (cytosol)
   Genes: 1590_._265_._peg_._2668 or 1590_._265_._peg_._2668

6. L-ribulose-5-phosphate 3-epimerase, EC 5.-.-.-, 5.1.3.1, 5.1.3.22
   L-ribulose-5-phosphate <=> L-Xylulose 5-phosphate  (cytosol)
   Genes: 1590_._265_._peg_._1845 or 1590_._265_._peg_._2681

7. L-Arabitol:NADP+ 1-oxidoreductase, EC 1.1.1.21
   NADP + L-Lyxitol <=> NADPH + H+ + L-Arabinose  (cytosol)
   Genes: 1590_._265_._peg_._2444 or 1590_._265_._peg_._2768

8. L-Arabinose aldose-ketose-isomerase, EC 5.3.1.4
   L-Arabinose <=> L-Ribulose  (cytosol)
   Genes: 1590_._265_._peg_._393

9. L-xylulose 1-phosphate glycolaldehyde-lyase (glycerone-phosphate-forming), EC 4.1.2.19
   L-Xylulose 1-phosphate <=> Glycerone-phosphate + Glycolaldehyde  (cytosol)
   Genes: 1590_._265_._peg_._183 or 1590_._265_._peg_._2631

Genes: 1590_._265_._peg_._955, 1590_._265_._peg_._2472, 1590_._265_._peg_._393, 1590_._265_._peg_._312, 1590_._265_._peg_._1910, 1590_._265_._peg_._2668, 1590_._265_._peg_._1845, 1590_._265_._peg_._2681, 1590_._265_._peg_._2444, 1590_._265_._peg_._2768, 1590_._265_._peg_._183, 1590_._265_._peg_._2631

Subsystem: Pentose and glucuronate interconversions